Valine, leucine and isoleucine degradation in an organism or community that the file does not name
Subsystem of Acidobacteriota (hariszaf/metabolic_toy_model), a genome-scale metabolic model of an organism or community that the file does not name. It holds 9 reactions and 8 genes.
The model file names no subsystems; reactions are grouped by the subsystem or pathway that their identifiers have in BiGG, VMH, KEGG or MetaCyc, so a group may be only a fragment of its pathway.

1. Propanoyl-CoA:carbon-dioxide ligase (ADP-forming) (rxn01355_c0), EC 6.4.1.3
   ATP + Propionyl-CoA + H2CO3 => ADP + Phosphate + H+ + D-methylmalonyl-CoA  (cytosol)
   Genes: ENSB:7kVGoyw37onPJlq or ENSB:ynwdfFx7toVwYhc

2. Methylmalonyl-CoA epimerase (rxn01996_c0), EC 5.1.99.1
   L-methylmalonyl-CoA <=> D-methylmalonyl-CoA  (cytosol)
   Genes: ENSB:Mn1AbD2H322Fc7U

3. L-Isoleucine:2-oxoglutarate aminotransferase (rxn01575_c0), EC 2.6.1.42
   2-Oxoglutarate + L-Isoleucine <=> L-Glutamate + 3MOP  (cytosol)
   Genes: ENSB:BSvbKfcEtjwMg_d

4. L-Valine:2-oxoglutarate aminotransferase (rxn00903_c0), EC 2.6.1.42, 2.6.1.6
   2-Oxoglutarate + L-Valine <=> L-Glutamate + 3-Methyl-2-oxobutanoate  (cytosol)
   Genes: ENSB:BSvbKfcEtjwMg_d

5. L-Leucine:2-oxoglutarate aminotransferase (rxn00806_c0), EC 2.6.1.42, 2.6.1.6, 2.6.1.67
   2-Oxoglutarate + L-Leucine <=> L-Glutamate + 4MOP  (cytosol)
   Genes: ENSB:BSvbKfcEtjwMg_d

6. (S)-3-Hydroxyisobutyryl-CoA hydro-lyase (rxn02949_c0), EC 4.2.1.17
   H2O + Methacrylyl-CoA <=> (S)-3-Hydroxyisobutyryl-CoA  (cytosol)
   Genes: ENSB:_NcHfPZYriibhXy

7. (2S,3S)-3-Hydroxy-2-methylbutanoyl-CoA hydro-liase (rxn02934_c0), EC 4.2.1.17
   2-methyl-3-hydroxy-butyryl-CoA <=> H2O + Tiglyl-CoA  (cytosol)
   Genes: ENSB:_NcHfPZYriibhXy

8. (R)-Methylmalonyl-CoA CoA-carbonylmutase (rxn00602_c0), EC 5.4.99.2
   L-methylmalonyl-CoA <=> Succinyl-CoA  (cytosol)
   Genes: ENSB:GpcEd2fhwyYOYFn or ENSB:xEyiNUTjE5iyp1S

9. acetyl-CoA:propanoyl-CoA 2-C-acetyltransferase (rxn00676_c0), EC 2.3.1.16, 2.3.1.9
   Acetyl-CoA + Propionyl-CoA <=> CoA + 2-Methylacetoacetyl-CoA  (cytosol)
   Genes: ENSB:SYd7G5jOU3B1U7p

Genes: ENSB:7kVGoyw37onPJlq, ENSB:ynwdfFx7toVwYhc, ENSB:BSvbKfcEtjwMg_d, ENSB:_NcHfPZYriibhXy, ENSB:Mn1AbD2H322Fc7U, ENSB:GpcEd2fhwyYOYFn, ENSB:xEyiNUTjE5iyp1S, ENSB:SYd7G5jOU3B1U7p